Path2Models BMID000000142186: Galactose metabolism
Organism: Geobacillus sp. GHH01
15 reactions and 12 genes.
The model assigns no subsystems; reactions are grouped by the KEGG pathway of their KEGG reaction, so a group may be only a fragment of its pathway. Arrows are two-way because the pipeline did not curate directions.

reaction | equation | compartment | EC | gene rule | PMID
alpha-D-Glucose 1-phosphate 1,6-phosphomutase | alpha-D-glucose 6-phosphate(2-) <-> alpha-D-glucose 1-phosphate(2-) | intracellular | 5.4.2.10, 5.4.2.2, 5.4.2.5, 5.4.2.6, 5.4.2.8 | GHH_c03840 or GHH_c05500 | -
UTP:alpha-D-glucose-1-phosphate uridylyltransferase | H(+) + diphosphate(3-) + UDP-D-glucose(2-) <-> H(+) + UTP (3-) + alpha-D-glucose 1-phosphate(2-) | intracellular | 2.7.7.9 | GHH_c33370 or GHH_c34100 | -
UDP-glucose:alpha-D-galactose-1-phosphate uridylyltransferase | alpha-D-galactose 1-phosphate(2-) + UDP-D-glucose(2-) <-> alpha-D-glucose 1-phosphate(2-) + UDP-alpha-D-galactose | intracellular | 2.7.7.12 | GHH_c22370 | -
UDP-glucose 4-epimerase | UDP-D-glucose(2-) <-> UDP-alpha-D-galactose | intracellular | 5.1.3.2 | GHH_c22380 or GHH_c33930 | -
UTP:alpha-D-galactose-1-phosphate uridylyltransferase | H(+) + diphosphate(3-) + UDP-alpha-D-galactose <-> H(+) + UTP (3-) + alpha-D-galactose 1-phosphate(2-) | intracellular | 2.7.7.10 | GHH_c22370 | -
ATP:D-galactose 1-phosphotransferase | H(+) + alpha-D-galactose 1-phosphate(2-) + ADP <-> ATP + D-galactopyranose | intracellular | 2.7.1.6 | GHH_c22390 | -
UTP:D-Tagatose 6-phosphate 1-phosphotransferase | 2 H(+) + D-tagatose 1,6-bisphosphate + UDP <-> UTP (3-) + D-tagatofuranose 6-phosphate(2-) | intracellular | 2.7.1.11 | GHH_c28210 | -
ATP:D-tagatose-6-phosphate 1-phosphotransferase | H(+) + D-tagatose 1,6-bisphosphate + ADP <-> ATP + D-tagatofuranose 6-phosphate(2-) | intracellular | 2.7.1.11, 2.7.1.144, 2.7.1.145, 2.7.1.56 | GHH_c28210 | -
CTP:D-Tagatose 6-phosphate 1-phosphotransferase | 2 H(+) + D-tagatose 1,6-bisphosphate + CDP <-> CTP(3-) + D-tagatofuranose 6-phosphate(2-) | intracellular | 2.7.1.11 | GHH_c28210 | -
ITP:D-Tagatose 6-phosphate 1-phosphotransferase | 2 H(+) + D-tagatose 1,6-bisphosphate + IDP <-> ITP(3-) + D-tagatofuranose 6-phosphate(2-) | intracellular | 2.7.1.11 | GHH_c28210 | -
ATP:alpha-D-glucose 6-phosphotransferase | H(+) + alpha-D-glucose 6-phosphate(2-) + ADP <-> ATP + alpha-D-glucose | intracellular | 2.7.1.1, 2.7.1.2 | GHH_c25190 | -
alpha-D-Glucose 6-phosphate phosphohydrolase | H2O + alpha-D-glucose 6-phosphate(2-) <-> phosphate + alpha-D-glucose | intracellular | 3.1.3.9 | GHH_c25190 | -
Stachyose fructohydrolase | stachyose + H2O <-> beta-D-fructofuranose + manninotriose | intracellular | 3.2.1.26 | GHH_c35320 | -
sucrose glucohydrolase | sucrose + H2O <-> beta-D-fructofuranose + D-glucopyranose | intracellular | 3.2.1.10, 3.2.1.20, 3.2.1.26, 3.2.1.48 | GHH_c05670 | -
Raffinose fructohydrolase | H2O + raffinose <-> melibiose + beta-D-fructofuranose | intracellular | 3.2.1.26 | GHH_c35320 | -